KBase model GCF_000209675.1: Nicotinate and nicotinamide metabolism
Organism: Gallibacterium anatis UMN179
13 reactions and 8 genes.
The model file names no subsystems; reactions are grouped by the subsystem or pathway that their identifiers have in BiGG, VMH, KEGG or MetaCyc, so a group may be only a fragment of its pathway.

- NAD + NADPH <=> NADH + NADP in the cytosol. NADPH:NAD+ oxidoreductase (B-specific) (EC 1.6.1.1, 1.6.1.2, 1.6.1.3), encoded by UMN179_RS02555 or UMN179_RS02550.
- ATP + NAD <=> NADP + ADP + H+ in the cytosol. ATP:NAD+ 2'-phosphotransferase (EC 2.7.1.23), encoded by UMN179_RS11550.
- NADP + L-Aspartate => NADPH + 2 H+ + Iminoaspartate in the cytosol. L-aspartate:NADP+ oxidoreductase (deaminating) (EC 1.4.1.21), no gene assigned.
- Glycerone-phosphate + Iminoaspartate => 2 H2O + Phosphate + Quinolinate in the cytosol. glycerone phosphate:iminosuccinate alkyltransferase (cyclizing) (EC 2.5.1.72), no gene assigned.
- H+ + PRPP + Quinolinate => CO2 + PPi + Nicotinate ribonucleotide in the cytosol. Nicotinate-nucleotide:pyrophosphate phosphoribosyltransferase (carboxylating) (EC 2.4.2.19), no gene assigned.
- H2O + Nicotinate ribonucleotide => Phosphate + Nicotinate D-ribonucleoside in the cytosol. Nicotinate D-ribonucleotide phosphohydrolase (EC 3.1.3.5), encoded by UMN179_RS07900.
- Phosphate + Nicotinate D-ribonucleoside <=> H+ + Niacin + Ribose 1-phosphate in the cytosol. Nicotinate D-ribonucleoside:orthophosphate ribosyltransferase (EC 2.4.2.1), encoded by UMN179_RS08860.
- NH3 + Niacin => H2O + Nicotinamide in the cytosol. Nicotinamide amidohydrolase (EC 3.5.1.19, 3.5.1.4), no gene assigned.
- PPi + Nicotinamide ribonucleotide <=> PRPP + Nicotinamide in the cytosol. nicotinamide-D-ribonucleotide:diphosphate phospho-alpha-D-ribosyltransferase (EC 2.4.2.12), encoded by UMN179_RS03580.
- Phosphate + N-Ribosylnicotinamide <=> H+ + Nicotinamide + Ribose 1-phosphate in the cytosol. N-Ribosylnicotinamide:orthophosphate ribosyltransferase (EC 2.4.2.1), encoded by UMN179_RS08860.
- H2O + Nicotinamide ribonucleotide => Phosphate + N-Ribosylnicotinamide in the cytosol. Nicotinamide ribonucleotide phosphohydrolase (EC 3.1.3.5), encoded by UMN179_RS07900 or UMN179_RS10530.
- ATP + N-Ribosylnicotinamide <=> ADP + H+ + Nicotinamide ribonucleotide in the cytosol. ATP:N-ribosylnicotinamide 5'-phosphotransferase (EC 2.7.1.22), encoded by UMN179_RS06430.
- ATP + Nicotinamide ribonucleotide <=> NAD + PPi in the cytosol. ATP:nicotinamide-nucleotide adenylyltransferase (EC 2.7.7.1, 2.7.7.18), encoded by UMN179_RS06430.